Haemophilus_parainfluenzae (ChildrenGutMicrobialGEMs): Glyoxylate and dicarboxylate metabolism
Organism: Parahaemophilus parainfluenzae
7 reactions.

1. hydrogen-peroxide:hydrogen-peroxide oxidoreductase (rxn00006), EC 1.11.1.21
   2 H2O2 => 2 H2O + O2  (cytosol)
   KEGG R00009

2. 2-Phosphoglycolate phosphohydrolase (rxn00980), EC 3.1.3.18
   H2O + 2-Phosphoglycolate => H+ + Phosphate + Glycolate  (cytosol)
   KEGG R01334

3. Glycolate:NAD+ oxidoreductase (rxn00512), EC 1.1.1.26
   NAD + Glycolate <=> H+ + NADH + Glyoxalate  (cytosol)
   KEGG R00717

4. Glycolate:NADP+ oxidoreductase (rxn00324), EC 1.1.1.26
   NADP + Glycolate <=> H+ + NADPH + Glyoxalate  (cytosol)
   KEGG R00465

5. 10-Formyltetrahydrofolate amidohydrolase (rxn00691), EC 3.5.1.10
   H2O + 10-Formyltetrahydrofolate => H+ + Formate + Tetrahydrofolate  (cytosol)
   KEGG R00944

6. Formate:NAD+ oxidoreductase (rxn00371), EC 1.2.1.2
   Formate + NAD <=> NADH + CO2  (cytosol)
   KEGG R00519

7. Hydroxypyruvate carboxy-lyase (rxn01014), EC 4.1.1.40
   CO2 + Glycolaldehyde => H+ + Hydroxypyruvate  (cytosol)
   Genes: unknown gene
   KEGG R01393